Glycerophospholipid metabolism in Corynebacterium kroppenstedtii DSM 44385
Subsystem of 645127.4 (emmamglass/ProbioticsAndWomensHealth), a genome-scale metabolic model of Corynebacterium kroppenstedtii DSM 44385. It holds 14 reactions and 16 genes.
The model file names no subsystems; reactions are grouped by the subsystem or pathway that their identifiers have in BiGG, VMH, KEGG or MetaCyc, so a group may be only a fragment of its pathway.
Identifiers like afs:AFR_16165 are KEGG genes, often of other species, which seem to stand in for this genome's matching genes.

- Glycerophosphoethanolamine + H2O → Glycerol-3-phosphate + Aminoethanol + H+ in the cytosol. Glycerophosphodiester phosphodiesterase (Glycerophosphoethanolamine) (EC 3.1.4.2, 3.1.4.46), encoded by afs:AFR_16165 or ckp:ckrop_0113 or ckp:ckrop_0412.
- NAD + Glycerol-3-phosphate ⇌ NADH + H+ + Glycerone-phosphate in the cytosol. 1.1.1.8-RXN (EC 1.1.1.94), encoded by ckp:ckrop_1209.
- NADP + Glycerol-3-phosphate ⇌ NADPH + H+ + Glycerone-phosphate in the cytosol. Glycerol-3-Phosphate Dehydrogenase (Nad(P)+)-(Nadp) (EC 1.1.1.94), encoded by ckp:ckrop_1209.
- FAD + Glycerol-3-phosphate ⇌ Glycerone-phosphate + FADH2 in the cytosol. RXN-6841 (EC 1.1.5.3, 1.1.99.5), encoded by ckp:ckrop_0218.
- CDP-diacylglycerol + Glycerol-3-phosphate ⇌ Phosphatidylglycerophosphate + CMP + H+ in the cytosol. CDPdiacylglycerol:sn-glycerol-3-phosphate 3-phosphatidyltransferase (EC 2.7.8.5), encoded by ckp:ckrop_1120 or ckp:ckrop_1038.
- CTP + Glycerol-3-phosphate ⇌ CDPglycerol + PPi in the cytosol. CTP:sn-glycerol-3-phosphate cytidylyltransferase (EC 2.7.7.39), no gene assigned.
- Aminoethanol → NH3 + Acetaldehyde in the cytosol. Ethanolamine Ammonia-Lyase (Acetaldehyde-Forming) (EC 4.3.1.7), encoded by ckp:ckrop_0134 or ckp:ckrop_0135.
- Phosphatidylethanolamine + H2O ⇌ 1,2-diacyl-sn-glycerol 3-phosphate + H+ + Aminoethanol in the cytosol. Phosphatidylethanolamine phosphatidohydrolase (EC 3.1.4.4), encoded by dwd:DSCW_55880.
- Lecithin + H2O ⇌ H+ + Choline + 1,2-diacyl-sn-glycerol 3-phosphate in the cytosol. Phosphatidylcholine phosphatidohydrolase (EC 3.1.4.4), encoded by dwd:DSCW_55880.
- CTP + 1,2-diacyl-sn-glycerol 3-phosphate ⇌ PPi + CDP-diacylglycerol in the cytosol. CTP:phosphatidate cytidyltransferase (EC 2.7.7.41), encoded by ckp:ckrop_1165.
- CDP-diacylglycerol + Phosphatidylglycerol ⇌ Cardiolipin + CMP + H+ in the cytosol. Cdp-Diacylglycerol:Phosphatidylglycerol 3-Phosphatidyltransferase (EC 2.7.8.-), encoded by ckp:ckrop_0868.
- 2 Phosphatidylglycerol ⇌ Glycerol + Cardiolipin in the cytosol. cardiolipin synthase (EC 2.7.8.-), encoded by xph:XppCFBP6546_13635.
- Glycerophosphocholine + H2O → Choline + H+ + Glycerol-3-phosphate in the cytosol. Sn-Glycero-3-Phosphocholine Glycerophosphohydrolase (EC 3.1.4.2, 3.1.4.46), encoded by afs:AFR_16165 or ckp:ckrop_0113 or ckp:ckrop_0412.
- ps_BS + H+ ⇌ CO2 + Phosphatidylethanolamine in the cytosol. Phsophatidyl-L-serine carboxy-lyase (EC 4.1.1.65), encoded by laj:A0128_11655 or tpar:AV541_04870 or lbl:LBL_1850.